Glutamate metabolism in Methanosarcina acetivorans C2A
Subsystem of iMAC868 (jplfaria/play), a genome-scale metabolic model of Methanosarcina acetivorans C2A. It holds 5 reactions and 12 genes.
The model file names no subsystems; reactions are grouped by the subsystem or pathway that their identifiers have in BiGG, VMH, KEGG or MetaCyc, so a group may be only a fragment of its pathway.

- Ammonium + H+ + 2-Oxoglutarate + NADH => NAD+ + H2O + L-Glutamate in the cytosol. glutamate dehydrogenase (NAD) (EC 1.4.1.2, 1.4.1.3, 1.4.1.4), encoded by MA_RS16565 [MA3169].
- Ammonium + L-Glutamate + ATP C10H12N5O13P3 => H+ + L-Glutamine + Phosphate + ADP C10H12N5O10P2 in the cytosol. glutamine synthetase (EC 6.3.1.2), encoded by MA_RS17650 [MA3382] or glnA [MA4216].
- L-Glutamyl-tRNA(Gln) + L-Glutamine + ATP C10H12N5O13P3 + H2O => L-Glutaminyl-tRNA(Gln) + Phosphate + H+ + L-Glutamate + ADP C10H12N5O10P2 in the cytosol. glutamyl-tRNA(Gln) amidotransferase (EC 6.3.5.7), encoded by gatD [MA1317] and gatE [MA2862] and gatC [MA4522] and gatA [MA4523] and gatB [MA4524].
- L-Glutamate + H+ => CO2 + 4-Aminobutanoate in the cytosol. Glutamate Decarboxylase (EC 4.1.1.15), encoded by mfnA [MA0006] or gad [MA1949] or MA_RS15770 [MA3012] or MA_RS18280 [MA3496].
- Coenzyme ferredoxin 420-2 (reduced) + 2-Oxoglutarate + L-Glutamine => Coenzyme ferredoxin 420-2 (oxidized) + H+ + 2 L-Glutamate in the cytosol. F420-dependent glutamate synthase, no gene assigned.